Glucosinolate biosynthesis in Thermus thermophilus (strain HB27 / ATCC BAA-163 / DSM 7039)
Subsystem of Path2Models BMID000000140556, a genome-scale metabolic model of Thermus thermophilus (strain HB27 / ATCC BAA-163 / DSM 7039). It holds 3 reactions and 2 genes.
The model assigns no subsystems; reactions are grouped by the KEGG pathway of their KEGG reaction, so a group may be only a fragment of its pathway. Arrows are two-way because the pipeline did not curate directions.

reaction | equation | compartment | EC | gene rule | PMID
L-Valine:2-oxoglutarate aminotransferase | 3-methyl-2-oxobutanoate + L-glutamate <-> L-valine zwitterion + 2-oxoglutarate | intracellular | 2.6.1.42, 2.6.1.6 | TTC1870 or MetaCyc_GCAT_1910_MONOMER | -
L-Isoleucine:2-oxoglutarate aminotransferase | 2-oxoglutarate + L-isoleucine zwitterion <-> (S)-3-methyl-2-oxovalerate + L-glutamate | intracellular | 2.6.1.42, 2.6.1.67 | TTC1870 or MetaCyc_GCAT_1910_MONOMER | -
L-Leucine:2-oxoglutarate aminotransferase | 4-methyl-2-oxopentanoate + L-glutamate <-> L-leucine zwitterion + 2-oxoglutarate | intracellular | 2.6.1.42, 2.6.1.6, 2.6.1.67 | TTC1870 or MetaCyc_GCAT_1910_MONOMER | -